Path2Models BMID000000140440: Terpenoid backbone biosynthesis
Organism: Helicobacter pylori (strain PeCan4)
17 reactions and 21 genes.
The model assigns no subsystems; reactions are grouped by the KEGG pathway of their KEGG reaction, so a group may be only a fragment of its pathway. Arrows are two-way because the pipeline did not curate directions.

reaction | equation | compartment | EC | gene rule | PMID
MNXR341_i: Acetyl-CoA:acetyl-CoA C-acetyltransferase | CoA + acetoacetyl-CoA(4-) <=> 2 acetyl-CoA(4-) | intracellular | 2.3.1.16, 2.3.1.9 | HPPC_03330 | -
MNXR1819_i: 1-Deoxy-D-xylulose-5-phosphate pyruvate-lyase (carboxylating) | H(+) + pyruvate + D-glyceraldehyde 3-phosphate <=> CO(2) + 1-deoxy-D-xylulose 5-phosphate(2-) | intracellular | 2.2.1.7 | HPPC_01775 or MetaCyc_GH9T_345_MONOMER | -
MNXR1818_i: 1-Deoxy-D-xylulose-5-phosphate isomeroreductase | H(+) + NADPH + 1-deoxy-D-xylulose 5-phosphate(2-) <=> 2-C-methyl-D-erythritol 4-phosphate(2-) + NADP(+) | intracellular | 1.1.1.267 | HPPC_01080 or MetaCyc_GH9T_207_MONOMER | -
MNXR3483_i: CTP: 2-C-Methyl-D-erythritol 4-phosphate cytidylyltransferase | H(+) + diphosphate(3-) + 4-CDP-2-C-methyl-D-erythritol(2-) <=> H(+) + 2-C-methyl-D-erythritol 4-phosphate(2-) + CTP(3-) | intracellular | 2.7.7.60 | HPPC_02155 or MetaCyc_GH9T_420_MONOMER | -
MNXR57608_i: dimethyallyl diphosphate:NADP+ oxidoreductase | Dimethylallyl diphosphate + H2O + NADP(+) <=> H(+) + NADPH + 1-hydroxy-2-methyl-2-(E)-butenyl 4-diphosphate | intracellular | 1.17.1.2 | HPPC_05105 or MetaCyc_GH9T_995_MONOMER | -
MNXR57061_i: (E)-4-hydroxy-3-methylbut-2-en-1-yl-diphosphate:oxidized ferredoxin oxidoreductase (hydrating) | H(+) + 2-C-methyl-D-erythritol 2,4-cyclic diphosphate(2-) + 2 reduced ferredoxin <=> 2 oxidized ferredoxin + H2O + 1-hydroxy-2-methyl-2-(E)-butenyl 4-diphosphate | intracellular | 1.17.7.1 | HPPC_03155 or MetaCyc_GH9T_610_MONOMER | -
MNXR55241_i: R08210 | Dimethylallyl diphosphate + H2O + NAD(+) <=> H(+) + NADH(2-) + 1-hydroxy-2-methyl-2-(E)-butenyl 4-diphosphate | intracellular | 1.17.1.2 | HPPC_05105 | -
MNXR57060_i: isopentenyl-diphosphate:NAD(P)+ oxidoreductase | H2O + NADP(+) + Isopentenyl diphosphate <=> H(+) + NADPH + 1-hydroxy-2-methyl-2-(E)-butenyl 4-diphosphate | intracellular | 1.17.1.2 | HPPC_05105 or MetaCyc_GH9T_995_MONOMER | -
MNXR55660_i: isopentenyl-diphosphate:NAD+ oxidoreductase | H2O + NAD(+) + Isopentenyl diphosphate <=> H(+) + NADH(2-) + 1-hydroxy-2-methyl-2-(E)-butenyl 4-diphosphate | intracellular | 1.17.1.2 | HPPC_05105 | -
MNXR1102_i: ATP:4-(Cytidine 5'-diphospho)-2-C-methyl-D-erythritol 2-phosphotransferase | H(+) + 4-CDP-2-C-methyl-D-erythritol 2-phosphate + ADP <=> 4-CDP-2-C-methyl-D-erythritol(2-) + ATP | intracellular | 2.7.1.148 | HPPC_07035 or MetaCyc_GH9T_1391_MONOMER | -
MNXR3474_i: 2-Phospho-4-(cytidine 5'-diphospho)-2-C-methyl-D-erythritol CMP-lyase (cyclizing) | 4-CDP-2-C-methyl-D-erythritol 2-phosphate <=> 2-C-methyl-D-erythritol 2,4-cyclic diphosphate(2-) + CMP | intracellular | 4.6.1.12 | HPPC_02155 or MetaCyc_GH9T_420_MONOMER | -
MNXR61243_i: CAAX protease | H2O + S-Farnesyl protein <=> a peptide + Protein C-terminal S-farnesyl-L-cysteine | intracellular | 3.4.22.-, 3.4.24.84 | HPPC_05205 | -
MNXR55657_i: Isopentenyl-diphosphate delta3-delta2-isomerase | Dimethylallyl diphosphate <=> Isopentenyl diphosphate | intracellular | 5.3.3.2 | - | -
MNXR55238_i: GPPSYN-RXN | Dimethylallyl diphosphate + Isopentenyl diphosphate <=> Geranyl diphosphate + diphosphate(3-) | intracellular | 2.5.1.1, 2.5.1.10, 2.5.1.29 | HPPC_04680 or MetaCyc_GH9T_1319_MONOMER | -
MNXR55607_i: Geranyl-diphosphate:isopentenyl-diphosphate geranyltrans-transferase | Geranyl diphosphate + Isopentenyl diphosphate <=> diphosphate(3-) + Farnesyl diphosphate | intracellular | 2.5.1.1, 2.5.1.10, 2.5.1.29 | HPPC_04680 or MetaCyc_GH9T_909_MONOMER or MetaCyc_GH9T_1319_MONOMER | -
MNXR55990_i: (2E,6E)-farnesyl-diphosphate:isopentenyl-diphosphate cistransferase (adding 8 isopentenyl units) | Farnesyl diphosphate + 8 Isopentenyl diphosphate <=> 8 diphosphate(3-) + Undecaprenyl diphosphate | intracellular | 2.5.1.31 | HPPC_05965 or MetaCyc_GH9T_1176_MONOMER | -
MNXR55805_i: (2E,6E)-farnesyl-diphosphate:isopentenyl-diphosphate farnesyltranstransferase (adding 5 isopentenyl units) | Farnesyl diphosphate + 5 Isopentenyl diphosphate <=> 5 diphosphate(3-) + all-trans-Octaprenyl diphosphate | intracellular | 2.5.1.90 | HPPC_01215 or MetaCyc_GH9T_235_MONOMER | -